Galactose metabolism in Ligilactobacillus salivarius
Subsystem of Lactobacillus salivarius strain KLW006 (Tjmoutinho/Lactobacillus), a genome-scale metabolic model of Ligilactobacillus salivarius. It holds 13 reactions and 15 genes.
The model file names no subsystems; reactions are grouped by the subsystem or pathway that their identifiers have in BiGG, VMH, KEGG or MetaCyc, so a group may be only a fragment of its pathway.

- UDP-glucose <-> UDP-galactose in the cytosol. UDPglucose 4-epimerase (EC 5.1.3.2), encoded by 1624__SBML_DOT`SBML_DOT__peg_._1557 or 1624__SBML_DOT`SBML_DOT__peg_._1850 or 1624__SBML_DOT`SBML_DOT__peg_._784.
- UDP-galactose <-> UDP-D-galacto-1,4-furanose in the cytosol. UDP-D-galactopyranose furanomutase (EC 5.4.99.9), encoded by 1624__SBML_DOT`SBML_DOT__peg_._649.
- UTP + D-Galactose 1-phosphate <-> PPi + UDP-galactose in the cytosol. UTP:alpha-D-galactose-1-phosphate uridylyltransferase (EC 2.7.7.10), encoded by 1624__SBML_DOT`SBML_DOT__peg_._1327 or 1624__SBML_DOT`SBML_DOT__peg_._1556.
- NAD + Galactitol 1-phosphate <-> NADH + H+ + D-Tagatose 6-phosphate in the cytosol. Galactitol-1-phosphate:NAD oxidoreductase (EC 1.1.1.-, 1.1.1.251), encoded by (1624__SBML_DOT`SBML_DOT__peg_._96 or 1624__SBML_DOT`SBML_DOT__peg_._97) or (1624__SBML_DOT`SBML_DOT__peg_._96 or 1624__SBML_DOT`SBML_DOT__peg_._97).
- UTP + D-Tagatose 6-phosphate <-> UDP + H+ + D-Tagatose 1,6-biphosphate in the cytosol. UTP:D-Tagatose 6-phosphate 1-phosphotransferase (EC 2.7.1.11), encoded by 1624__SBML_DOT`SBML_DOT__peg_._1665 or 1624__SBML_DOT`SBML_DOT__peg_._525.
- CTP + D-Tagatose 6-phosphate <-> H+ + CDP + D-Tagatose 1,6-biphosphate in the cytosol. CTP:D-Tagatose 6-phosphate 1-phosphotransferase (EC 2.7.1.11), encoded by 1624__SBML_DOT`SBML_DOT__peg_._1665 or 1624__SBML_DOT`SBML_DOT__peg_._525.
- ATP + D-Tagatose 6-phosphate <-> ADP + H+ + D-Tagatose 1,6-biphosphate in the cytosol. ATP:D-tagatose-6-phosphate 1-phosphotransferase (EC 2.7.1.11, 2.7.1.144, 2.7.1.56), encoded by 1624__SBML_DOT`SBML_DOT__peg_._1058 or 1624__SBML_DOT`SBML_DOT__peg_._1662 or (1624__SBML_DOT`SBML_DOT__peg_._1665 or 1624__SBML_DOT`SBML_DOT__peg_._525) or 1624__SBML_DOT`SBML_DOT__peg_._1558.
- ITP + D-Tagatose 6-phosphate <-> H+ + IDP + D-Tagatose 1,6-biphosphate in the cytosol. ITP:D-Tagatose 6-phosphate 1-phosphotransferase (EC 2.7.1.11), encoded by 1624__SBML_DOT`SBML_DOT__peg_._1665 or 1624__SBML_DOT`SBML_DOT__peg_._525.
- H2O + Stachyose -> Galactose + Melitose in the cytosol. a-galactosidase (stachyose) (EC 3.2.1.22), encoded by 1624__SBML_DOT`SBML_DOT__peg_._1269 or 1624__SBML_DOT`SBML_DOT__peg_._1555.
- H2O + Melibiose <-> D-Glucose + Galactose in the cytosol. melibiose galactohydrolase (EC 3.2.1.22), encoded by 1624__SBML_DOT`SBML_DOT__peg_._1269 or 1624__SBML_DOT`SBML_DOT__peg_._1555.
- ATP + Galactose <-> ADP + H+ + D-Galactose 1-phosphate in the cytosol. ATP:D-galactose 1-phosphotransferase (EC 2.7.1.6), encoded by 1624__SBML_DOT`SBML_DOT__peg_._1558.
- H2O + Melitose -> Sucrose + Galactose in the cytosol. Raffinose galactohydrolase (EC 3.2.1.22), encoded by 1624__SBML_DOT`SBML_DOT__peg_._1269 or 1624__SBML_DOT`SBML_DOT__peg_._1555.
- H2O + Manninotriose -> Galactose + Melibiose in the cytosol. rxn03838 (EC 3.2.1.22), encoded by 1624__SBML_DOT`SBML_DOT__peg_._1269 or 1624__SBML_DOT`SBML_DOT__peg_._1555.

Genes: 1624__SBML_DOT`SBML_DOT__peg_._1665, 1624__SBML_DOT`SBML_DOT__peg_._525, 1624__SBML_DOT`SBML_DOT__peg_._1058, 1624__SBML_DOT`SBML_DOT__peg_._1662, 1624__SBML_DOT`SBML_DOT__peg_._1558, 1624__SBML_DOT`SBML_DOT__peg_._1557, 1624__SBML_DOT`SBML_DOT__peg_._1850, 1624__SBML_DOT`SBML_DOT__peg_._784, 1624__SBML_DOT`SBML_DOT__peg_._649, 1624__SBML_DOT`SBML_DOT__peg_._1269, 1624__SBML_DOT`SBML_DOT__peg_._1555, 1624__SBML_DOT`SBML_DOT__peg_._96, 1624__SBML_DOT`SBML_DOT__peg_._97, 1624__SBML_DOT`SBML_DOT__peg_._1327, 1624__SBML_DOT`SBML_DOT__peg_._1556